Cardiolipin Biosynthesis CL(a-13:0/14:0/17:0/24:0) (SMP0675145)

Organism: Rattus norvegicus
Category: Metabolite Pathway / Metabolic
Propagated by homology from SMP0230592

Summary
Cardiolipin (CL) is an important component of the inner mitochondrial membrane where it constitutes about 20% of the total lipid composition. It is essential for the optimal function of numerous enzymes that are involved in mitochondrial energy metabolism (Wikipedia). Cardiolipin biosynthesis occurs mainly in the mitochondria, but there also exists an alternative synthesis route for CDP-diacylglycerol that takes place in the endoplasmic reticulum. This second route may supplement this pathway. All membrane-localized enzymes are coloured dark green in the image. First, dihydroxyacetone phosphate (or glycerone phosphate) from glycolysis is used by the cytosolic enzyme glycerol-3-phosphate dehydrogenase [NAD(+)] to synthesize sn-glycerol 3-phosphate. Second, the mitochondrial outer membrane enzyme glycerol-3-phosphate acyltransferase esterifies an acyl-group to the sn-1 position of sn-glycerol 3-phosphate to form 1-acyl-sn-glycerol 3-phosphate (lysophosphatidic acid or LPA). Third, the enzyme 1-acyl-sn-glycerol-3-phosphate acyltransferase converts LPA into phosphatidic acid (PA or 1,2-diacyl-sn-glycerol 3-phosphate) by esterifying an acyl-group to the sn-2 position of the glycerol backbone. PA is then transferred to the inner mitochondrial membrane to continue cardiolipin synthesis. Fourth, magnesium-dependent phosphatidate cytidylyltransferase catalyzes the conversion of PA into CDP-diacylglycerol. Fifth, CDP-diacylglycerol--glycerol-3-phosphate 3-phosphatidyltransferase synthesizes phosphatidylglycerophosphate (PGP). Sixth, phosphatidylglycerophosphatase and protein-tyrosine phosphatase dephosphorylates PGP to form phosphatidylglycerol (PG). Last, cardiolipin synthase catalyzes the synthesis of cardiolipin by transferring a phosphatidyl group from a second CDP-diacylglycerol to PG. It requires a divalent metal cation cofactor.

References
PMID 15057822, PMID 22673903, PMID 15489334, PMID 15632090